Xenobiotics metabolism in Homo sapiens
Subsystem of Imatm1 (ssbio/Alveolar-Macrophage), a genome-scale metabolic model of Homo sapiens. It holds 77 reactions and 74 genes.

- benzo[a]pyrene + H+ + NADPH + O2 => benzo[a]pyrene-9,10-oxide + H2O + NADP+ in the cytosol. Benzpyrene, NADPH:oxygen oxidoreductase (RH-hydroxylating or -epoxidizing) (EC 1.14.14.1), encoded by CYP3A43 or CYP3A5 or CYP2C18 or CYP1B1 or CYP2C9 or CYP2C8 or CYP1A1 or CYP3A4 or CYP3A7 or CYP2C19.
- benzo[a]pyrene-9,10-oxide => 9-hydroxybenzo[a]pyrene in the cytosol. MAR06997, no gene assigned.
- 9-hydroxybenzo[a]pyrene + H+ + NADPH + O2 => 9-hydroxybenzo[a]pyrene-4,5-oxide + H2O + NADP+ in the cytosol. 9-hydroxybenzo[a]pyrene, NADPH:oxygen oxidoreductase (RH-hydroxylating or -epoxidizing) (EC 1.14.14.1), encoded by CYP3A43 or CYP3A5 or CYP2C18 or CYP1B1 or CYP2C9 or CYP2C8 or CYP1A1 or CYP3A4 or CYP3A7 or CYP2C19.
- benzo[a]pyrene + H+ + NADPH + O2 => benzo[a]pyrene-7,8-oxide + H2O + NADP+ in the cytosol. Benzpyrene,NADPH:oxygen oxidoreductase (RH-hydroxylating or -epoxidizing) (EC 1.14.14.1), encoded by CYP3A43 or CYP3A5 or CYP2C18 or CYP1B1 or CYP2C9 or CYP2C8 or CYP1A1 or CYP3A4 or CYP3A7 or CYP2C19.
- benzo[a]pyrene-7,8-oxide + H2O <=> benzo[a]pyrene-7,8-diol in the cytosol. benzo[a]pyrene-7,8-oxide hydrolase (EC 3.3.2.9), encoded by EPHX1.
- benzo[a]pyrene-7,8-diol + GSH + H+ => 7,8-dihydro-7-hydroxy-8-S-glutathionyl-benzo[a]pyrene + H2O in the cytosol. 7,8-dihydro-7-hydroxy-8-S-glutathionyl-benzo[a]pyrene hydrolase (EC 2.5.1.18), encoded by MGST1 or GSTO2 or GSTP1 or MGST2 or GSTM1 or GSTM5 or GSTM3 or MGST3 or GSTO1 or GSTM4 or GSTA4 or GSTA3 or GSTA5 or GSTK1 or GSTM2 or GSTA1 or GSTA2.
- benzo[a]pyrene-7,8-diol + H+ + NADPH + O2 => benzo[a]pyrene-7,8-dihydrodiol-9,10-oxide + H2O + NADP+ in the cytosol. benzo[a]pyrene-7,8-diol, NADPH:oxygen oxidoreductase (RH-hydroxylating or -epoxidizing) (EC 1.14.14.1), encoded by CYP3A43 or CYP3A5 or CYP2C18 or CYP1B1 or CYP2C9 or CYP2C8 or CYP1A1 or CYP3A4 or CYP3A7 or CYP2C19.
- benzo[a]pyrene + H+ + NADPH + O2 => benzo[a]pyrene-4,5-oxide + H2O + NADP+ in the cytosol. benzpyrene,NADPH:oxygen oxidoreductase (RH-hydroxylating or -epoxidizing) (EC 1.14.14.1), encoded by CYP3A43 or CYP3A5 or CYP2C18 or CYP1B1 or CYP2C9 or CYP2C8 or CYP1A1 or CYP3A4 or CYP3A7 or CYP2C19.
- 4,5-dihydro-4-hydroxy-5-S-glutathionyl-benzo[a]pyrene <=> benzo[a]pyrene-4,5-oxide + GSH + H+ in the cytosol. 4,5-dihydro-4-hydroxy-5-S-glutathionyl-benzo[a]pyrene glutathione-lyase (epoxide-forming) (EC 2.5.1.18), encoded by MGST1 or GSTO2 or GSTP1 or MGST2 or GSTM1 or GSTM5 or GSTM3 or MGST3 or GSTO1 or GSTM4 or GSTA4 or GSTA3 or GSTA5 or GSTK1 or GSTM2 or GSTA1 or GSTA2.
- (1R,2S)-naphthalene 1,2-oxide + GSH => (1R)-hydroxy-(2R)-glutathionyl-1,2-dihydronaphthalene + H+ in the cytosol. (1R)-hydroxy-(2R)-glutathionyl-1,2-dihydronaphthalene glutathione-lyase (epoxide-forming) (EC 2.5.1.18), encoded by MGST1 or GSTO2 or GSTP1 or MGST2 or GSTM1 or GSTM5 or GSTM3 or MGST3 or GSTO1 or GSTM4 or GSTA4 or GSTA3 or GSTA5 or GSTK1 or GSTM2 or GSTA1 or GSTA2.
- (1S,2R)-naphthalene 1,2-oxide + GSH => (1S)-hydroxy-(2S)-glutathionyl-1,2-dihydronaphthalene + H+ in the cytosol. (1S)-hydroxy-(2S)-glutathionyl-1,2-dihydronaphthalene glutathione-lyase (epoxide-forming) (EC 2.5.1.18), encoded by MGST1 or GSTO2 or GSTP1 or MGST2 or GSTM1 or GSTM5 or GSTM3 or MGST3 or GSTO1 or GSTM4 or GSTA4 or GSTA3 or GSTA5 or GSTK1 or GSTM2 or GSTA1 or GSTA2.
- aflatoxin B1-exo-8,9-epoxide + GSH + H+ => aflatoxin B1-exo-8,9-epoxide-GSH in the cytosol. glutathione-S-transferase (EC 2.5.1.18), encoded by MGST1 or GSTO2 or GSTP1 or MGST2 or GSTM1 or GSTM5 or GSTM3 or MGST3 or GSTO1 or GSTM4 or GSTA4 or GSTA3 or GSTA5 or GSTK1 or GSTM2 or GSTA1 or GSTA2.
- GSH + trichloroethene => hydrochloride + S-(1,2-dichlorovinyl)glutathione in the cytosol. trichloroethene:glutathione S-(1,2-dichlorovinyl)transferase (EC 2.5.1.18), encoded by MGST1 or GSTO2 or GSTP1 or MGST2 or GSTM1 or GSTM5 or GSTM3 or MGST3 or GSTO1 or GSTM4 or GSTA4 or GSTA3 or GSTA5 or GSTK1 or GSTM2 or GSTA1 or GSTA2.
- bromobenzene-3,4-oxide + GSH + H+ => 3,4-dihydro-3-hydroxy-4-S-glutathionyl bromobenzene in the cytosol. 3,4-dihydro-3-hydroxy-4-S-glutathionyl bromobenzene glutathione-lyase (epoxide-forming) (EC 2.5.1.18), encoded by MGST1 or GSTO2 or GSTP1 or MGST2 or GSTM1 or GSTM5 or GSTM3 or MGST3 or GSTO1 or GSTM4 or GSTA4 or GSTA3 or GSTA5 or GSTK1 or GSTM2 or GSTA1 or GSTA2.
- bromobenzene-2,3-oxide + GSH + H+ => 2,3-dihydro-2-S-glutathionyl-3-hydroxy bromobenzene in the cytosol. 2,3-dihydro-2-S-glutathionyl-3-hydroxy bromobenzene glutathione-lyase (epoxide-forming) (EC 2.5.1.18), encoded by MGST1 or GSTO2 or GSTP1 or MGST2 or GSTM1 or GSTM5 or GSTM3 or MGST3 or GSTO1 or GSTM4 or GSTA4 or GSTA3 or GSTA5 or GSTK1 or GSTM2 or GSTA1 or GSTA2.
- 1-nitronaphthalene-5,6-oxide + GSH + H+ => 1-nitro-5-hydroxy-6-glutathionyl-5,6-dihydronaphthalene in the cytosol. 1-nitro-5-hydroxy-6-glutathionyl-5,6-dihydronaphthalene glutathione-lyase (epoxide-forming) (EC 2.5.1.18), encoded by MGST1 or GSTO2 or GSTP1 or MGST2 or GSTM1 or GSTM5 or GSTM3 or MGST3 or GSTO1 or GSTM4 or GSTA4 or GSTA3 or GSTA5 or GSTK1 or GSTM2 or GSTA1 or GSTA2.
- 1-nitronaphthalene-5,6-oxide + GSH + H+ => 1-nitro-5-glutathionyl-6-hydroxy-5,6-dihydronaphthalene in the cytosol. 1-nitro-5-glutathionyl-6-hydroxy-5,6-dihydronaphthalene glutathione-lyase (epoxide-forming) (EC 2.5.1.18), encoded by MGST1 or GSTO2 or GSTP1 or MGST2 or GSTM1 or GSTM5 or GSTM3 or MGST3 or GSTO1 or GSTM4 or GSTA4 or GSTA3 or GSTA5 or GSTK1 or GSTM2 or GSTA1 or GSTA2.
- 1-nitronaphthalene-7,8-oxide + GSH + H+ => 1-nitro-7-hydroxy-8-glutathionyl-7,8-dihydronaphthalene in the cytosol. 1-nitro-7-hydroxy-8-glutathionyl-7,8-dihydronaphthalene glutathione-lyase (epoxide-forming) (EC 2.5.1.18), encoded by MGST1 or GSTO2 or GSTP1 or MGST2 or GSTM1 or GSTM5 or GSTM3 or MGST3 or GSTO1 or GSTM4 or GSTA4 or GSTA3 or GSTA5 or GSTK1 or GSTM2 or GSTA1 or GSTA2.
- 1-nitronaphthalene-7,8-oxide + GSH + H+ => 1-nitro-7-glutathionyl-8-hydroxy-7,8-dihydronaphthalene in the cytosol. 1-nitro-7-glutathionyl-8-hydroxy-7,8-dihydronaphthalene glutathione-lyase (epoxide-forming) (EC 2.5.1.18), encoded by MGST1 or GSTO2 or GSTP1 or MGST2 or GSTM1 or GSTM5 or GSTM3 or MGST3 or GSTO1 or GSTM4 or GSTA4 or GSTA3 or GSTA5 or GSTK1 or GSTM2 or GSTA1 or GSTA2.
- 2,2-dichloroacetaldehyde + GSH + H+ => S-(2,2-dichloro-1-hydroxy)ethyl glutathione in the cytosol. S-(2,2-dichloro-1-hydroxy)ethyl-glutathione 2,2-dichloroacetaldehyde-lyase (glutathione-forming) (EC 2.5.1.18), encoded by MGST1 or GSTO2 or GSTP1 or MGST2 or GSTM1 or GSTM5 or GSTM3 or MGST3 or GSTO1 or GSTM4 or GSTA4 or GSTA3 or GSTA5 or GSTK1 or GSTM2 or GSTA1 or GSTA2.
- 1,2-dibromoethane + GSH => glutathione episulfonium ion + 2 H+ + 2 hydrobromic acid in the cytosol. 1,2-dibromoethane:glutathione ethylenetransferase (episulfonium-forming), encoded by MGST1 or GSTO2 or GSTP1 or MGST2 or GSTT2B or GSTM1 or GSTM5 or GSTM3 or MGST3 or GSTO1 or GSTM4 or GSTA4 or GSTA3 or GSTA5 or GSTK1 or GSTM2 or GSTA1 or GSTA2.
- glutathione episulfonium ion + H2O => S-(2-hydroxyethyl)glutathione in the cytosol. MAR07104, no gene assigned.
- H+ + NADPH + naphthalene + O2 => (1S,2R)-naphthalene 1,2-oxide + H2O + NADP+ in the cytosol. Naphthalene, NADPH:oxygen oxidoreductase (RH-hydroxylating or -epoxidizing) (EC 1.14.14.1), encoded by CYP3A43 or CYP3A5 or CYP2C18 or CYP1B1 or CYP2C9 or CYP2C8 or CYP1A1 or CYP3A4 or CYP3A7 or CYP2C19.
- (1R,2S)-naphthalene 1,2-oxide + H2O => 1,2-dihydronaphthalene-1,2-diol in the cytosol. (1R,2S)-naphthalene 1,2-oxide hydrolase (EC 3.3.2.9), encoded by EPHX1.
- 1,2-dihydronaphthalene-1,2-diol + NADP+ => H+ + NADPH + naphthalene-1,2-diol in the cytosol. 1,2-Dihydronaphthalene-1,2-diol dehydrogenase (EC 1.3.1.20), encoded by DHDH or AKR1C2 or AKR1C1 or AKR1C3 or AKR1C4.
- naphthalene-1,2-diol => 1,2-naphthoquinone + 2 H+ in the cytosol. MAR07006, no gene assigned.
- 1,2-dihydronaphthalene-1,2-diol + H+ + NADPH + O2 => 1,2-dihydroxy-3,4-epoxy-1,2,3,4-tetrahydronaphthalene + H2O + NADP+ in the cytosol. 1,2-Dihydronaphthalene-1,2-diol, NADPH:oxygen oxidoreductase (RH-hydroxylating or -epoxidizing), no gene assigned.
- (1R,2S)-naphthalene 1,2-oxide => 1-naphthol in the cytosol. MAR07008, no gene assigned.
- 1-naphthol + H+ + NADPH + O2 => 1,4-dihydroxynaphthalene + H2O + NADP+ in the cytosol. MAR07009, no gene assigned.
- 1,4-dihydroxynaphthalene => 1,4-naphthoquinone + 2 H+ in the cytosol. MAR07010, no gene assigned.
- aflatoxin B1 + H+ + NADPH + O2 => aflatoxin Q1 + H2O + NADP+ in the cytosol. MAR07017 (EC 1.14.14.1), encoded by CYP3A43 or CYP3A5 or CYP2C18 or CYP1B1 or CYP2C9 or CYP2C8 or CYP1A1 or CYP3A4 or CYP3A7 or CYP2C19.
- aflatoxin B1 + H+ + NADPH + O2 => aflatoxin M1 + H2O + NADP+ in the cytosol. MAR07018 (EC 1.14.14.1), encoded by CYP1A2.
- aflatoxin M1 + H+ + NADPH + O2 <=> aflatoxin M1-8,9-epoxide + H2O + NADP+ in the cytosol. MAR07019 (EC 1.14.14.1), encoded by CYP3A43 or CYP3A5 or CYP2C18 or CYP1B1 or CYP2C9 or CYP2C8 or CYP1A1 or CYP3A4 or CYP3A7 or CYP2C19.
- aflatoxin B1 + H+ + NADPH + O2 => aflatoxin B1-endo-8,9-epoxide + H2O + NADP+ in the cytosol. MAR07020 (EC 1.14.14.1), encoded by CYP1A2.
- aflatoxin B1-exo-8,9-epoxide + H2O => aflatoxin B1 diol in the cytosol. epoxide hydrolase (EC 3.3.2.9), encoded by EPHX1.
- aflatoxin B1 diol => aflatoxin B1 dialdehyde + H+ in the cytosol. MAR07024, no gene assigned.
- aflatoxin B1 dialdehyde + 2 H+ => 1,2,3,4-tetrahydro-alpha,7-dihydroxy-beta-(hydroxymethyl)-9-methoxy-3,4-dioxocyclopenta[c][1]benzopyran-6-propanal in the cytosol. MAR07025 (EC 1.1.1.11), encoded by AKR7A2 or AKR7A3.
- 1,2,3,4-tetrahydro-alpha,7-dihydroxy-beta-(hydroxymethyl)-9-methoxy-3,4-dioxocyclopenta[c][1]benzopyran-6-propanal + 3 H+ => 6-[2,3-dihydroxy-1-(hydroxymethyl)propyl]-1,2-dihydro-7-hydroxy-9-methoxy-cyclopenta[c][1]benzopyran-3,4-dione in the cytosol. MAR07026 (EC 1.1.1.11), encoded by AKR7A2 or AKR7A3.
- H+ + NADPH + O2 + trichloroethene => chloral + H2O + NADP+ in the cytosol. trichloroethene, NADPH:oxygen oxidoreductase (RH-hydroxylating or -epoxidizing) (EC 1.14.14.1), encoded by CYP3A43 or CYP3A5 or CYP2C18 or CYP1B1 or CYP2C9 or CYP2C8 or CYP1A1 or CYP3A4 or CYP3A7 or CYP2C19.
- chloral + H2O => chloral hydrate in the cytosol. MAR07034, no gene assigned.
- chloral hydrate + NAD+ => 2 H+ + NADH + trichloroacetate in the cytosol. Chloral:NAD(P)+ oxidoreductase (EC 1.2.1.5), encoded by ALDH3B1 or ALDH3A1 or ALDH3B2 or ALDH1A3.
- NADPH + trichloroacetate => chloride + dichloroacetate + NADP+ in the cytosol. MAR07037, no gene assigned.
- chloral hydrate + H+ + NADH => H2O + NAD+ + trichloroethanol in the cytosol. trichloroethanol:NAD+ oxidoreductase (EC 1.1.1.1), encoded by ADHFE1 or ADH6 or ADH1A or ADH7 or ADH1B or ADH5 or ADH4 or ADH1C.
- trichloroethanol + UDP-glucuronate => H+ + trichloroethanol glucuronide + UDP in the cytosol. UDP-glucuronate beta-D-glucuronosyltransferase (EC 2.4.1.17), encoded by UGT2B10 or UGT2A3 or UGT2B28 or UGT3A1 or UGT2B4 or UGT1A6 or UGT3A2 or UGT2B7 or UGT2A1 or UGT2B15 or UGT2B17 or UGT2B11 or UGT1A5 or UGT1A9 or UGT1A1 or UGT1A8 or UGT1A10 or UGT1A3 or UGT1A7 or UGT1A4.
- bromobenzene + H+ + NADPH + O2 => bromobenzene-3,4-oxide + H2O + NADP+ in the cytosol. bromobenzene, NADPH:oxygen oxidoreductase (RH-hydroxylating or -epoxidizing) (EC 1.14.14.1), encoded by CYP3A43 or CYP3A5 or CYP2C18 or CYP1B1 or CYP2C9 or CYP2C8 or CYP1A1 or CYP3A4 or CYP3A7 or CYP2C19.
- bromobenzene-3,4-oxide + H2O => bromobenzene-3,4-dihydrodiol in the cytosol. bromobenzene-3,4-oxide hydrolase (EC 3.3.2.9), encoded by EPHX1.
- bromobenzene-3,4-dihydrodiol => 4-bromocatechol + 2 H+ in the cytosol. MAR07047, no gene assigned.
- 4-bromocatechol => 4-bromo-3,5-cyclohexadiene-1,2-dione + 2 H+ in the cytosol. MAR07046, no gene assigned.
- bromobenzene + H+ + NADPH + O2 <=> bromobenzene-2,3-oxide + H2O + NADP+ in the cytosol. bromobenzene, NADPH:oxygen oxidoreductase (RH-hydroxylating or -epoxidizing) (EC 1.14.14.1), encoded by CYP3A43 or CYP3A5 or CYP2C18 or CYP1B1 or CYP2C9 or CYP2C8 or CYP1A1 or CYP3A4 or CYP3A7 or CYP2C19.
- 2-bromophenol <=> bromobenzene-2,3-oxide in the cytosol. MAR07049, no gene assigned.
- 7,12-dimethylbenz[a]anthracene + H+ + NADPH + O2 => 1a,11b-dihydro-4,9-dimethylbenz[a]anthra[3,4-b]oxirene + H2O + NADP+ in the cytosol. MAR07052 (EC 1.14.14.1), encoded by CYP1B1.
- 1a,11b-dihydro-4,9-dimethylbenz[a]anthra[3,4-b]oxirene + H2O => trans-3,4-dihydro-3,4-dihydroxy-7,12-dimethylbenz[a]anthracene in the cytosol. microsomal epoxide hydrolase (EC 3.3.2.9), encoded by EPHX1.
- H+ + NADPH + O2 + trans-3,4-dihydro-3,4-dihydroxy-7,12-dimethylbenz[a]anthracene => (1aalpha,2beta,3alpha,11calpha)-1a,2,3,11c-tetrahydro-6,11-dimethylbenzo[6,7]phenanthro[3,4-b]oxirene-2,3-diol + H2O + NADP+ in the cytosol. MAR07056 (EC 1.14.14.1), encoded by CYP3A43 or CYP3A5 or CYP2C18 or CYP1B1 or CYP2C9 or CYP2C8 or CYP1A1 or CYP3A4 or CYP3A7 or CYP2C19.
- 7,12-dimethylbenz[a]anthracene + H+ + NADPH + O2 => 7-hydroxymethyl-12-methylbenz[a]anthracene + H2O + NADP+ in the cytosol. MAR07053 (EC 1.14.14.1), encoded by CYP3A43 or CYP3A5 or CYP2C18 or CYP1B1 or CYP2C9 or CYP2C8 or CYP1A1 or CYP3A4 or CYP3A7 or CYP2C19.
- 7-hydroxymethyl-12-methylbenz[a]anthracene + PAPS => 7-hydroxymethyl-12-methylbenz[a]anthracene sulfate + PAP in the cytosol. 3'-phosphoadenylyl-sulfate:7-hydroxymethyl-12-methylbenz[a]anthracene sulfotransferase (EC 2.8.2.14), encoded by SULT2A1.
- 7,12-dimethylbenz[a]anthracene + H+ + NADPH + O2 => 7,12-dimethylbenz[a]anthracene 5,6-oxide + H2O + NADP+ in the cytosol. MAR07054 (EC 1.14.14.1), encoded by CYP3A43 or CYP3A5 or CYP2C18 or CYP1B1 or CYP2C9 or CYP2C8 or CYP1A1 or CYP3A4 or CYP3A7 or CYP2C19.
- 7,12-dimethylbenz[a]anthracene 5,6-oxide + H2O => trans-5,6-dihydro-5,6-dihydroxy-7,12-dimethylbenz[a]anthracene in the cytosol. microsomal epoxide hydrolase (EC 3.3.2.9), encoded by EPHX1.
- 4-(n-nitrosomethylamino)-1-(3-pyridyl)-1-butanone + H+ + NADPH => 4-(methylnitrosamino)-1-(3-pyridyl)-1-butanol + NADP+ in the cytosol. carbonyl reductase (EC 1.1.1.146, 1.1.1.184, 1.3.1.20), encoded by DHDH or HSD11B1 or AKR1C2 or CBR1 or CBR3 or AKR1C1 or AKR1C3 or AKR1C4.
- 4-(methylnitrosamino)-1-(3-pyridyl)-1-butanol + H+ + NADPH + O2 => 1-(methylnitrosoamino)-4-(3-pyridinyl)-1,4-butanediol + H2O + NADP+ in the cytosol. MAR07063, encoded by CYP2A13.
- 1-(methylnitrosoamino)-4-(3-pyridinyl)-1,4-butanediol => 5-(3-pyridyl)-2-hydroxytetrahydrofuran + N-nitrosomethanamine in the cytosol. MAR07073, no gene assigned.
- 5-(3-pyridyl)-2-hydroxytetrahydrofuran + NADPH + O2 => gamma-hydroxy-3-pyridinebutanoate + H2O + NADP+ in the cytosol. MAR07074, no gene assigned.
- 4-(methylnitrosamino)-1-(3-pyridyl)-1-butanol + UDP-glucuronate => 4-(methylnitrosamino)-1-(3-pyridyl)-1-butanol glucuronide + UDP in the cytosol. MAR07065 (EC 2.4.1.17), encoded by UGT2B10 or UGT2A3 or UGT2B28 or UGT3A1 or UGT2B4 or UGT1A6 or UGT3A2 or UGT2B7 or UGT2A1 or UGT2B15 or UGT2B17 or UGT2B11 or UGT1A5 or UGT1A9 or UGT1A1 or UGT1A8 or UGT1A10 or UGT1A3 or UGT1A7 or UGT1A4.
- 4-(methylnitrosamino)-1-(3-pyridyl)-1-butanol + UDP-glucuronate => NNAL-N-glucuronide + UDP in the cytosol. MAR07066 (EC 2.4.1.17), encoded by UGT2B10 or UGT2A3 or UGT2B28 or UGT3A1 or UGT2B4 or UGT1A6 or UGT3A2 or UGT2B7 or UGT2A1 or UGT2B15 or UGT2B17 or UGT2B11 or UGT1A5 or UGT1A9 or UGT1A1 or UGT1A8 or UGT1A10 or UGT1A3 or UGT1A7 or UGT1A4.
- 4-(methylnitrosamino)-1-(3-pyridyl)-1-butanol + H+ + NADPH + O2 => 4-(methylnitrosamino)-1-(3-pyridyl-N-oxide)-1-butanol + H2O + NADP+ in the cytosol. MAR07067, no gene assigned.
- 4-(n-nitrosomethylamino)-1-(3-pyridyl)-1-butanone + H+ + NADPH + O2 => 4-[(hydroxymethyl)nitrosoamino]-1-(3-pyridinyl)-1-butanone + H2O + NADP+ in the cytosol. MAR07060 (EC 1.14.14.1), encoded by CYP3A43 or CYP3A5 or CYP2C18 or CYP1B1 or CYP2C9 or CYP2C8 or CYP1A1 or CYP3A4 or CYP3A7 or CYP2C19.
- 4-[(hydroxymethyl)nitrosoamino]-1-(3-pyridinyl)-1-butanone => 4-(nitrosoamino)-1-(3-pyridinyl)-1-butanone + formaldehyde in the cytosol. MAR07068, no gene assigned.
- 4-(nitrosoamino)-1-(3-pyridinyl)-1-butanone => 4-hydroxy-1-(3-pyridinyl)-1-butanone + nitrogen in the cytosol. MAR07069, no gene assigned.
- 4-hydroxy-1-(3-pyridinyl)-1-butanone + NADPH + O2 => 3-succinoylpyridine + H+ + H2O + NADP+ in the cytosol. MAR07070, no gene assigned.
- 4-(n-nitrosomethylamino)-1-(3-pyridyl)-1-butanone + H+ + NADPH + O2 => 4-(methylnitrosamino)-1-(1-oxido-3-pyridinyl)-1-butanone + H2O + NADP+ in the cytosol. MAR07062, no gene assigned.
- 1-nitronaphthalene + 2 H+ + NADPH + O2 => 1-nitronaphthalene-5,6-oxide + H2O + NADP+ in the cytosol. 1-nitronaphthalene, NADPH:oxygen oxidoreductase (RH-hydroxylating or -epoxidizing) (EC 1.14.14.1), encoded by CYP3A43 or CYP3A5 or CYP2C18 or CYP1B1 or CYP2C9 or CYP2C8 or CYP1A1 or CYP3A4 or CYP3A7 or CYP2C19.
- 1-nitronaphthalene-5,6-oxide + H2O => 1-nitro-5,6-dihydroxy-dihydronaphthalene in the cytosol. 1-nitronaphthalene-5,6-oxide hydrolase (EC 3.3.2.9), encoded by EPHX1.
- 1-nitronaphthalene + 2 H+ + NADPH + O2 => 1-nitronaphthalene-7,8-oxide + H2O + NADP+ in the cytosol. 1-nitronaphthalene, NADPH:oxygen oxidoreductase (RH-hydroxylating or -epoxidizing) (EC 1.14.14.1), encoded by CYP3A43 or CYP3A5 or CYP2C18 or CYP1B1 or CYP2C9 or CYP2C8 or CYP1A1 or CYP3A4 or CYP3A7 or CYP2C19.
- 1-nitronaphthalene + 3 H+ => 1-nitrosonaphthalene + H2O in the cytosol. MAR07085, no gene assigned.
- 1-nitrosonaphthalene + 2 H+ => N-hydroxy-1-aminonaphthalene in the cytosol. MAR07086, no gene assigned.
- 2 H+ + N-hydroxy-1-aminonaphthalene => 1-naphthylamine + H2O in the cytosol. MAR07087, no gene assigned.
- 1,1-dichloroethylene + H+ + NADPH + O2 => 2,2-dichloroacetaldehyde + H2O + NADP+ in the cytosol. 1,1-dichloroethylene, NADPH:oxygen oxidoreductase (RH-hydroxylating or -epoxidizing) (EC 1.14.14.1), encoded by CYP3A43 or CYP3A5 or CYP2C18 or CYP1B1 or CYP2C9 or CYP2C8 or CYP1A1 or CYP3A4 or CYP3A7 or CYP2C19.
- 2,2-dichloroacetaldehyde + H2O => 2,2-dichloro-1,1-ethanediol in the cytosol. MAR07090, no gene assigned.